SRR9222117.asm1 (Gibbons-Lab/2021_microbiome_course_data): Cofactor and Prosthetic Group Biosynthesis
Organism: an organism or community that the file does not name
103 reactions and 87 genes.
The model file names no subsystems; reactions are grouped by the subsystem or pathway that their identifiers have in BiGG, VMH, KEGG or MetaCyc, so a group may be only a fragment of its pathway.

1. P-aminobenzoyl-glutamate hydrolase
   4-aminobenzoyl-glutamate + H2O <=> 4-Aminobenzoate + L-Glutamate  (cytosol)
   Genes: k141_115_144 and k141_158_25

2. Dihydropteroate synthase, EC 2.5.1.15
   4-Aminobenzoate + 6-hydroxymethyl-dihydropterin pyrophosphate => Dihydropteroate + Diphosphate  (cytosol)
   Genes: k141_178_6
   Rhea 19949, 19950; KEGG R03067; MetaNetX MNXR140085

3. Dihydrofolate synthase, EC 6.3.2.12, 6.3.2.17
   ATP + Dihydropteroate + L-Glutamate => ADP + 7,8-Dihydrofolate + H+ + Phosphate  (cytosol)
   Genes: k141_90_44
   Rhea 23584, 23585; KEGG R02237; MetaNetX MNXR140043

4. Dihydrofolate reductase, EC 1.5.1.3
   7,8-Dihydrofolate + H+ + Nicotinamide adenine dinucleotide phosphate - reduced <=> Nicotinamide adenine dinucleotide phosphate + 5,6,7,8-Tetrahydrofolate  (cytosol)
   Genes: k141_158_6 or k141_178_49 or k141_178_6 or k141_79_164 or k141_79_165
   Rhea 15009, 15010; KEGG R00939; MetaNetX MNXR97401

5. Glutamyl-tRNA synthetase, EC 6.1.1.17, 6.1.1.24
   ATP + L-Glutamate + TRNA (Glu) => AMP + L-Glutamyl-tRNA(Glu) + Diphosphate  (cytosol)
   Genes: k141_158_224 or k141_7_6
   KEGG R05578; MetaNetX MNXR100295

6. Glutamyl-tRNA reductase, EC 1.2.1.70
   L-Glutamyl-tRNA(Glu) + H+ + Nicotinamide adenine dinucleotide phosphate - reduced => L-Glutamate 1-semialdehyde + Nicotinamide adenine dinucleotide phosphate + TRNA (Glu)  (cytosol)
   Genes: k141_117_1
   KEGG R04109; MetaNetX MNXR100294

7. Glutamate-1-semialdehyde aminotransferase, EC 5.4.3.8
   L-Glutamate 1-semialdehyde <=> 5-Amino-4-oxopentanoate  (cytosol)
   Genes: k141_117_2
   Rhea 14265, 14266; KEGG R02272; MetaNetX MNXR99850

8. Porphobilinogen synthase, EC 4.2.1.24
   2 5-Amino-4-oxopentanoate => 2 H2O + H+ + Porphobilinogen  (cytosol)
   Genes: k141_117_6
   Rhea 24064, 24065; KEGG R00036; MetaNetX MNXR103095

9. Hydroxymethylbilane synthase, EC 2.5.1.61, 4.3.1.8
   H2O + 4 Porphobilinogen => Hydroxymethylbilane + 4 Ammonium  (cytosol)
   Genes: k141_117_4
   Rhea 13185, 13186; KEGG R00084; MetaNetX MNXR100658

10. Uroporphyrinogen-III synthase, EC 4.2.1.75
   Hydroxymethylbilane => H2O + Uroporphyrinogen III  (cytosol)
   Genes: k141_117_5
   Rhea 18965, 18966; KEGG R03165; MetaNetX MNXR105139

11. Uroporphyrinogen methyltransferase, EC 2.1.1.107
   2 S-Adenosyl-L-methionine + Uroporphyrinogen III => 2 S-Adenosyl-L-homocysteine + Dihydrosirohydrochlorin + H+  (cytosol)
   Genes: k141_117_5 or (k141_117_5 and k141_117_7)
   Rhea 32459, 32460; KEGG R03194; MetaNetX MNXR105137

12. Sirohydrochlorin dehydrogenase (NAD), EC 1.3.1.76
   Dihydrosirohydrochlorin + Nicotinamide adenine dinucleotide => H+ + Nicotinamide adenine dinucleotide - reduced + Sirohydrochlorin  (cytosol)
   Genes: k141_117_5 or k141_117_7 or (k141_117_5 and k141_117_7)
   Rhea 15613, 15614; KEGG R03947; MetaNetX MNXR104373

13. Sirohydrochlorin ferrochelatase, EC 4.99.1.4
   Fe2+ + Sirohydrochlorin => 3 H+ + Siroheme  (cytosol)
   Genes: k141_117_5 or k141_117_7 or (k141_117_5 and k141_117_7)
   Rhea 24360, 24361; KEGG R02864; MetaNetX MNXR104375

14. Uroporphyrinogen decarboxylase (uroporphyrinogen III), EC 4.1.1.37
   4 H+ + Uroporphyrinogen III => 4 CO2 + Coproporphyrinogen III  (cytosol)
   Rhea 19865, 19866; KEGG R03197; MetaNetX MNXR105140

15. Coproporphyrinogen oxidase (O2 required), EC 1.3.3.3
   Coproporphyrinogen III + 2 H+ + O2 => 2 CO2 + 2 H2O + Protoporphyrinogen IX  (cytosol)
   Genes: k141_115_119 or k141_87_58
   Rhea 18257, 18258; KEGG R03220; MetaNetX MNXR96880

16. Oxygen Independent coproporphyrinogen-III oxidase, EC 1.3.98.3, 1.3.99.22
   2 S-Adenosyl-L-methionine + Coproporphyrinogen III => 2 CO2 + 2 5'-Deoxyadenosine + 2 L-Methionine + Protoporphyrinogen IX  (cytosol)
   Genes: k141_115_119 or k141_87_58
   Rhea 15425, 15426; KEGG R06895; MetaNetX MNXR96881

17. 5'-deoxyadenosine nuclosidase
   5'-Deoxyadenosine + H2O => 5'-deoxyribose + Adenine  (cytosol)
   Genes: k141_87_26
   Rhea 29859, 29860; MetaNetX MNXR95069

18. Pyridoxal 5-phosphate synthase, EC 4.3.3.6
   Glyceraldehyde 3-phosphate + L-Glutamine + D-Ribulose 5-phosphate <=> L-Glutamate + 3 H2O + H+ + Phosphate + Pyridoxal 5'-phosphate  (cytosol)
   Genes: k141_7_49 or (k141_7_49 and k141_7_50)
   KEGG R07456; MetaNetX MNXR103369

19. D-alanine transaminase
   D-Alanine + Pyridoxal 5'-phosphate => Pyridoxamine 5'-phosphate + Pyruvate  (cytosol)
   Genes: k141_158_261
   Rhea 28562, 28563; KEGG R01147; MetaNetX MNXR95697

20. Hypothetical enyme, EC 3.1.3.74
   H2O + Pyridoxamine 5'-phosphate => Phosphate + Pyridoxamine  (cytosol)
   Rhea 25135, 25136; KEGG R02494; MetaNetX MNXR100763

21. 1-deoxy-D-xylulose 5-phosphate synthase, EC 2.2.1.7
   Glyceraldehyde 3-phosphate + H+ + Pyruvate => CO2 + 1-deoxy-D-xylulose 5-phosphate  (cytosol)
   Genes: k141_149_78 or k141_178_22
   Rhea 12605, 12606; KEGG R05636; MetaNetX MNXR97831

22. 1-deoxy-D-xylulose reductoisomerase, EC 1.1.1.267
   1-deoxy-D-xylulose 5-phosphate + H+ + Nicotinamide adenine dinucleotide phosphate - reduced => 2-C-methyl-D-erythritol 4-phosphate + Nicotinamide adenine dinucleotide phosphate  (cytosol)
   Genes: k141_142_3
   Rhea 13717, 13718; KEGG R05688; MetaNetX MNXR97830

23. 2-C-methyl-D-erythritol 4-phosphate cytidylyltransferase, EC 2.7.7.60
   2-C-methyl-D-erythritol 4-phosphate + CTP + H+ => 4-(cytidine 5'-diphospho)-2-C-methyl-D-erythritol + Diphosphate  (cytosol)
   Genes: k141_158_226 or k141_158_231
   Rhea 13429, 13430; KEGG R05633; MetaNetX MNXR96807

24. 4-(cytidine 5'-diphospho)-2-C-methyl-D-erythritol kinase, EC 2.7.1.148
   4-(cytidine 5'-diphospho)-2-C-methyl-D-erythritol + ATP => 2-phospho-4-(cytidine 5'-diphospho)-2-C-methyl-D-erythritol + ADP + H+  (cytosol)
   Genes: k141_155_20
   Rhea 18437, 18438; KEGG R05634; MetaNetX MNXR96558

25. 2-C-methyl-D-erythritol 2,4-cyclodiphosphate synthase, EC 4.6.1.12
   2-phospho-4-(cytidine 5'-diphospho)-2-C-methyl-D-erythritol => 2-C-methyl-D-erythritol 2,4-cyclodiphosphate + CMP  (cytosol)
   Genes: k141_158_226
   Rhea 23864, 23865; KEGG R05637; MetaNetX MNXR101424

26. 2C-methyl-D-erythritol 2,4 cyclodiphosphate dehydratase
   2-C-methyl-D-erythritol 2,4-cyclodiphosphate + Nicotinamide adenine dinucleotide - reduced => 1-hydroxy-2-methyl-2-(E)-butenyl 4-diphosphate + H2O + Nicotinamide adenine dinucleotide  (cytosol)
   Genes: k141_161_44
   MetaNetX MNXR101448

27. 1-hydroxy-2-methyl-2-(E)-butenyl 4-diphosphate reductase (dmpp), EC 1.17.1.2
   1-hydroxy-2-methyl-2-(E)-butenyl 4-diphosphate + H+ + Nicotinamide adenine dinucleotide - reduced => Dimethylallyl diphosphate + H2O + Nicotinamide adenine dinucleotide  (cytosol)
   Genes: k141_161_38 or k141_79_140
   MetaNetX MNXR97524

28. Dimethylallyltranstransferase, EC 2.5.1.1
   Dimethylallyl diphosphate + Isopentenyl diphosphate => Geranyl diphosphate + Diphosphate  (cytosol)
   Genes: k141_116_42 or k141_149_77
   Rhea 22408, 22409; KEGG R01658; MetaNetX MNXR97512

29. Geranyltranstransferase, EC 2.5.1.10
   Geranyl diphosphate + Isopentenyl diphosphate => Farnesyl diphosphate + Diphosphate  (cytosol)
   Genes: k141_116_42 or k141_142_5 or k141_149_77
   Rhea 19361, 19362; KEGG R02003; MetaNetX MNXR99634

30. Octaprenyl pyrophosphate synthase, EC 2.5.1.90
   Farnesyl diphosphate + 5 Isopentenyl diphosphate => All-trans-Octaprenyl diphosphate + 5 Diphosphate  (cytosol)
   Genes: k141_116_42
   Rhea 27798, 27799; KEGG R09248; MetaNetX MNXR102153

31. 1,4-dihydroxy-2-naphthoate octaprenyltransferase, EC 2.5.1.74
   1,4-Dihydroxy-2-naphthoate + H+ + All-trans-Octaprenyl diphosphate => 2-Demethylmenaquinol 8 + CO2 + Diphosphate  (cytosol)
   Genes: k141_178_66 and k141_178_67
   Rhea 30099, 30100; MetaNetX MNXR97408

32. S-adenosylmethione:2-demthylmenaquinole methyltransferase (menaquinone 8), EC 2.1.1.163
   2-Demethylmenaquinol 8 + S-Adenosyl-L-methionine => S-Adenosyl-L-homocysteine + H+ + Menaquinol 8  (cytosol)
   Rhea 30063, 30064; MetaNetX MNXR95819

33. Hydroxybenzoate octaprenyltransferase, EC 2.5.1.39
   4-Hydroxybenzoate + All-trans-Octaprenyl diphosphate => 3-Octaprenyl-4-hydroxybenzoate + Diphosphate  (cytosol)
   Rhea 27782, 27783; KEGG R05615; MetaNetX MNXR100566

34. Octaprenyl-hydroxybenzoate decarboxylase, EC 4.1.1.98
   3-Octaprenyl-4-hydroxybenzoate + H+ => 2-Octaprenylphenol + CO2  (cytosol)
   Genes: k141_178_65 or k141_178_67 or (k141_178_65 and k141_178_67)
   Rhea 27778, 27779; KEGG R04986; MetaNetX MNXR102201

35. 2-Octaprenylphenol hydroxylase
   2-Octaprenylphenol + 0.5 O2 => 2-Octaprenyl-6-hydroxyphenol  (cytosol)
   MetaNetX MNXR102203

36. Undecaprenyl diphosphate synthase, EC 2.5.1.31
   Farnesyl diphosphate + 8 Isopentenyl diphosphate + H+ => 8 Diphosphate + Undecaprenyl diphosphate  (cytosol)
   Genes: k141_142_5 or (k141_116_42 and k141_142_5)
   MetaNetX MNXR105043

37. 1-hydroxy-2-methyl-2-(E)-butenyl 4-diphosphate reductase (ipdp), EC 1.17.1.2
   1-hydroxy-2-methyl-2-(E)-butenyl 4-diphosphate + H+ + Nicotinamide adenine dinucleotide - reduced => H2O + Isopentenyl diphosphate + Nicotinamide adenine dinucleotide  (cytosol)
   Genes: k141_161_38 or k141_79_140
   MetaNetX MNXR100874

38. Thiazole phosphate synthesis
   ATP + L-Cysteine + 1-deoxy-D-xylulose 5-phosphate + L-Tyrosine => 4-Hydroxy-benzyl alcohol + 4-Methyl-5-(2-phosphoethyl)-thiazole + L-Alanine + AMP + CO2 + H2O + H+ + Diphosphate  (cytosol)
   Genes: k141_115_34 or k141_115_35 or k141_69_28
   MetaNetX MNXR104858

39. Thiamine-phosphate diphosphorylase, EC 2.5.1.3
   2-Methyl-4-amino-5-hydroxymethylpyrimidine diphosphate + 4-Methyl-5-(2-phosphoethyl)-thiazole + H+ => Diphosphate + Thiamin monophosphate  (cytosol)
   Genes: k141_156_10 or k141_156_9
   Rhea 22328, 22329; KEGG R03223; MetaNetX MNXR104908

40. Thiamine-phosphate kinase, EC 2.7.4.16
   ATP + Thiamin monophosphate => ADP + Thiamine diphosphate  (cytosol)
   Rhea 15913, 15914; KEGG R00617; MetaNetX MNXR104907

41. Thiamin pyrophosphatase, EC 3.6.1.-, 3.6.1.15
   H2O + Thiamine diphosphate => H+ + Phosphate + Thiamin monophosphate  (cytosol)
   Genes: k141_115_13
   Rhea 27998, 27999; KEGG R00615; MetaNetX MNXR104756

42. Alanine transaminase
   L-Alanine + Pyridoxal 5'-phosphate => Pyridoxamine 5'-phosphate + Pyruvate  (cytosol)
   Genes: k141_158_261
   Rhea 30023, 30024; MetaNetX MNXR95699

43. Pyridoxal 5-phosphate phosphatase, EC 3.1.3.74
   H2O + Pyridoxal 5'-phosphate => Phosphate + Pyridoxal  (cytosol)
   Genes: k141_155_37 or k141_196_19
   Rhea 20533, 20534; KEGG R00173; MetaNetX MNXR103368

44. 4-aminobenzoate synthase, EC 4.1.3.38
   4-amino-4-deoxychorismate => 4-Aminobenzoate + H+ + Pyruvate  (cytosol)
   Genes: k141_87_32
   Rhea 16201, 16202; KEGG R05553; MetaNetX MNXR95436

45. Adenosyl cobinamide kinase, EC 2.7.1.156
   Adenosyl cobinamide + ATP => Adenosyl cobinamide phosphate + ADP + H+  (cytosol)
   Genes: k141_7_151
   KEGG R05221; MetaNetX MNXR95465

46. 5-amino-6-(5-phosphoribosylamino)uracil reductase, EC 1.1.1.193
   5-Amino-6-(5'-phosphoribosylamino)uracil + H+ + Nicotinamide adenine dinucleotide phosphate - reduced => 5-Amino-6-(5'-phosphoribitylamino)uracil + Nicotinamide adenine dinucleotide phosphate  (cytosol)
   Genes: k141_178_83
   Rhea 17845, 17846; KEGG R03458; MetaNetX MNXR95898

47. Pyrimidine phosphatase, EC 3.1.3.-, 3.1.3.104
   5-Amino-6-(5'-phosphoribitylamino)uracil + H2O => 4-(1-D-Ribitylamino)-5-aminouracil + Phosphate  (cytosol)
   Genes: k141_67_18
   Rhea 25197, 25198; KEGG R07280; MetaNetX MNXR96145

48. 3,4-Dihydroxy-2-butanone-4-phosphate synthase, EC 4.1.99.12
   D-Ribulose 5-phosphate => 3,4-dihydroxy-2-butanone 4-phosphate + Formate  (cytosol)
   KEGG R07281; MetaNetX MNXR97178

49. Dihydromonapterin reductase
   Dihydromonapterin + H+ + Nicotinamide adenine dinucleotide phosphate - reduced => Nicotinamide adenine dinucleotide phosphate + Tetrahydromonapterin  (cytosol)
   Genes: k141_178_49
   MetaNetX MNXR97405

50. Erythrose 4-phosphate dehydrogenase, EC 1.2.1.72
   D-Erythrose 4-phosphate + H2O + Nicotinamide adenine dinucleotide <=> 4-Phospho-D-erythronate + 2 H+ + Nicotinamide adenine dinucleotide - reduced  (cytosol)
   Genes: k141_158_149
   Rhea 12056, 12057; KEGG R01825; MetaNetX MNXR97842

51. Erythronate 4-phosphate (4per) dehydrogenase, EC 1.1.1.290
   4-Phospho-D-erythronate + Nicotinamide adenine dinucleotide <=> H+ + Nicotinamide adenine dinucleotide - reduced + 2-Oxo-3-hydroxy-4-phosphobutanoate  (cytosol)
   Genes: k141_23_81
   Rhea 18829, 18830; KEGG R04210; MetaNetX MNXR102495

52. Ferrochelatase, EC 4.99.1.1
   Fe2+ + Protoporphyrin => 2 H+ + Protoheme  (cytosol)
   Rhea 22584, 22585; KEGG R00310; MetaNetX MNXR99471

53. GDP diphosphokinase, EC 2.7.6.5
   ATP + GDP => AMP + H+ + Guanosine 3',5'-bis(diphosphate)  (cytosol)
   Genes: k141_67_3 or k141_79_202
   Rhea 28098, 28099; MetaNetX MNXR100088

54. Guanosine-3',5'-bis(diphosphate) 3'-diphosphatase, EC 3.1.7.2
   H2O + Guanosine 3',5'-bis(diphosphate) => GDP + Diphosphate  (cytosol)
   Genes: k141_67_3 or k141_79_202
   Rhea 14253, 14254; KEGG R00336; MetaNetX MNXR103109

55. Glutathione oxidoreductase, EC 1.8.1.7
   Oxidized glutathione + H+ + Nicotinamide adenine dinucleotide phosphate - reduced <=> 2 Reduced glutathione + Nicotinamide adenine dinucleotide phosphate  (cytosol)
   Genes: k141_122_1 or k141_158_58
   Rhea 11740, 11741; KEGG R00115; MetaNetX MNXR100098

56. Glutathione hydralase (periplasmic), EC 3.4.19.13
   Reduced glutathione + H2O => Cys Gly + L-Glutamate  (periplasm)
   Rhea 28807, 28808; KEGG R00494; MetaNetX MNXR100136

57. GTP cyclohydrolase I, EC 3.5.4.16
   GTP + H2O => 2-Amino-4-hydroxy-6-(erythro-1,2,3-trihydroxypropyl)dihydropteridine triphosphate + Formate + H+  (cytosol)
   Genes: k141_115_100 or k141_149_48
   Rhea 17473, 17474; KEGG R00424; MetaNetX MNXR100453

58. Dihydroneopterin triphosphate pyrophosphatase, EC 3.6.1.67
   2-Amino-4-hydroxy-6-(erythro-1,2,3-trihydroxypropyl)dihydropteridine triphosphate + H2O => Dihydroneopterin monophosphate + H+ + Diphosphate  (cytosol)
   Genes: k141_116_47 or k141_6_6 or k141_7_82
   Rhea 25302, 25303; KEGG R04638; MetaNetX MNXR97680

59. Dihydroneopterin monophosphate dephosphorylase, EC 3.6.1.-
   Dihydroneopterin monophosphate + H2O => Dihydroneopterin + Phosphate  (cytosol)
   Genes: k141_6_6 or k141_79_36 or k141_7_82
   Rhea 25306, 25307; KEGG R04621; MetaNetX MNXR126238

60. Dihydroneopterin aldolase reversible, EC 4.1.2.25
   Dihydroneopterin <=> 6-hydroxymethyl dihydropterin + Glycolaldehyde  (cytosol)
   Rhea 10540, 10541; KEGG R03504; MetaNetX MNXR125603

61. 6-hydroxymethyl-dihydropterin pyrophosphokinase, EC 2.7.6.3
   6-hydroxymethyl dihydropterin + ATP => 6-hydroxymethyl-dihydropterin pyrophosphate + AMP + H+  (cytosol)
   Genes: k141_178_6 or k141_178_8
   Rhea 11412, 11413; KEGG R03503; MetaNetX MNXR100694

62. GTP diphosphokinase, EC 2.7.6.5
   ATP + GTP => AMP + Guanosine 3'-diphosphate 5'-triphosphate + H+  (cytosol)
   Genes: k141_67_3 or k141_79_202
   Rhea 22088, 22089; KEGG R00429; MetaNetX MNXR100457

63. Guanosine 3'-diphosphate 5'-triphosphate 3'-diphosphatase, EC 3.1.7.2
   Guanosine 3'-diphosphate 5'-triphosphate + H2O => GTP + Diphosphate  (cytosol)
   Genes: k141_79_202
   Rhea 33055, 33056; MetaNetX MNXR100094

64. Guanosine-5'-triphosphate,3'-diphosphate diphosphatase, EC 3.6.1.11, 3.6.1.40
   Guanosine 3'-diphosphate 5'-triphosphate + H2O => H+ + Phosphate + Guanosine 3',5'-bis(diphosphate)  (cytosol)
   Genes: k141_196_34
   Rhea 13073, 13074; KEGG R03409; MetaNetX MNXR100099

65. Hydroxyethylthiazole kinase, EC 2.7.1.50
   4-Methyl-5-(2-hydroxyethyl)-thiazole + ATP => 4-Methyl-5-(2-phosphoethyl)-thiazole + ADP + H+  (cytosol)
   Genes: k141_156_10 or k141_156_11
   Rhea 24212, 24213; KEGG R04448; MetaNetX MNXR100611

66. Hydroxymethylpyrimidine kinase (ATP), EC 2.7.1.49
   4-Amino-5-hydroxymethyl-2-methylpyrimidine + ATP => 4-Amino-2-methyl-5-phosphomethylpyrimidine + ADP + H+  (cytosol)
   Genes: k141_156_9
   MetaNetX MNXR143164

67. Phosphomethylpyrimidine kinase, EC 2.7.4.7
   4-Amino-2-methyl-5-phosphomethylpyrimidine + ATP => 2-Methyl-4-amino-5-hydroxymethylpyrimidine diphosphate + ADP  (cytosol)
   Genes: k141_156_9 or k141_69_11
   MetaNetX MNXR143305

68. 2-Methyl-4-amino-5-hydroxymethylpyrimidine diphosphatase
   2-Methyl-4-amino-5-hydroxymethylpyrimidine diphosphate + H2O => 4-Amino-2-methyl-5-phosphomethylpyrimidine + H+ + Phosphate  (cytosol)
   Genes: k141_196_19
   MetaNetX MNXR142616

69. Isochorismate synthase, EC 5.4.4.2
   Chorismate <=> Isochorismate  (cytosol)
   Rhea 18985, 18986; KEGG R01717; MetaNetX MNXR100784

70. Isochorismatase, EC 3.3.2.1
   H2O + Isochorismate => 2,3-Dihydro-2,3-dihydroxybenzoate + Pyruvate  (cytosol)
   Genes: k141_87_67
   Rhea 11112, 11113; KEGG R03037; MetaNetX MNXR100785

71. 2,3-dihydro-2,3-dihydroxybenzoate dehydrogenase, EC 1.3.1.28
   2,3-Dihydro-2,3-dihydroxybenzoate + Nicotinamide adenine dinucleotide <=> 2,3-Dihydroxybenzoate + H+ + Nicotinamide adenine dinucleotide - reduced  (cytosol)
   Genes: k141_154_16 or k141_158_6
   Rhea 23824, 23825; KEGG R01505; MetaNetX MNXR97368

72. L threonine kinase, EC 2.7.1.177
   ATP + L-Threonine => ADP + H+ + L-Threonine O-3-phosphate  (cytosol)
   Genes: k141_79_108 or k141_7_147
   Rhea 33707, 33708; KEGG R06531; MetaNetX MNXR101251

73. L threonine phosphate decarboxylase, EC 4.1.1.81
   H+ + L-Threonine O-3-phosphate => D-1-Aminopropan-2-ol O-phosphate + CO2  (cytosol)
   Genes: k141_7_156
   Rhea 11492, 11493; KEGG R06530; MetaNetX MNXR104843

74. NAD diphosphatase, EC 3.6.1.22, 3.6.1.9
   H2O + Nicotinamide adenine dinucleotide => AMP + 2 H+ + NMN  (cytosol)
   Genes: k141_116_47 or k141_7_8 or k141_85_40
   Rhea 11800, 11801; KEGG R00103; MetaNetX MNXR101861

75. Nicotinamide-nucleotide adenylyltransferase, EC 2.7.7.1, 2.7.7.18
   ATP + H+ + NMN => Nicotinamide adenine dinucleotide + Diphosphate  (cytosol)
   Genes: k141_87_25
   Rhea 21360, 21361; KEGG R00137; MetaNetX MNXR95841

76. Nicotinamide-nucleotide amidase, EC 3.5.1.42
   H2O + NMN => Ammonium + Nicotinate D-ribonucleotide  (cytosol)
   Genes: k141_158_148
   Rhea 12400, 12401; KEGG R02322; MetaNetX MNXR101969

77. NAD kinase, EC 2.7.1.23
   ATP + Nicotinamide adenine dinucleotide => ADP + H+ + Nicotinamide adenine dinucleotide phosphate  (cytosol)
   Genes: k141_67_2
   Rhea 18629, 18630; KEGG R00104; MetaNetX MNXR101882

78. NAD nucleosidase, EC 3.2.2.5, 3.2.2.6, 3.5.1.-
   H2O + Nicotinamide adenine dinucleotide => ADPribose + H+ + Nicotinamide  (cytosol)
   Rhea 16301, 16302; KEGG R00102; MetaNetX MNXR101888

79. NAD synthase (nh3), EC 6.3.1.5, 6.3.5.1
   ATP + Deamino-NAD+ + Ammonium => AMP + H+ + Nicotinamide adenine dinucleotide + Diphosphate  (cytosol)
   Genes: k141_87_24
   Rhea 21188, 21189; KEGG R00189; MetaNetX MNXR101897

80. Nicotinic acid mononucleotide pyrophosphorylase, EC 6.3.4.21
   ATP + H2O + Nicotinate + 5-Phospho-alpha-D-ribose 1-diphosphate => ADP + Nicotinate D-ribonucleotide + Phosphate + Diphosphate  (cytosol)
   Genes: k141_87_68
   Rhea 36163, 36164; KEGG R01724; MetaNetX MNXR101909

81. Naphthoate synthase, EC 4.1.3.36
   O-Succinylbenzoyl-CoA => Coenzyme A + 1,4-Dihydroxy-2-naphthoate  (cytosol)
   Rhea 15525, 15526; KEGG R04150; MetaNetX MNXR102012

82. PDBL_3
   Dihydroxyacetone phosphate + L-Glutamine + D-Ribulose 5-phosphate => L-Glutamate + 3 H2O + H+ + Phosphate + Pyridoxal 5'-phosphate  (cytosol)
   Genes: k141_7_49 and k141_7_50

83. PDBL_4
   Dihydroxyacetone phosphate + L-Glutamine + Alpha-D-Ribose 5-phosphate => L-Glutamate + 3 H2O + H+ + Phosphate + Pyridoxal 5'-phosphate  (cytosol)
   Genes: k141_7_49 and k141_7_50

84. Riboflavin synthase, EC 2.5.1.9
   2 6,7-Dimethyl-8-(1-D-ribityl)lumazine => 4-(1-D-Ribitylamino)-5-aminouracil + Riboflavin C17H20N4O6  (cytosol)
   Rhea 20772, 20773; KEGG R00066; MetaNetX MNXR103430

85. Flavin reductase, EC 1.5.1.30, 1.5.1.41
   H+ + Nicotinamide adenine dinucleotide phosphate - reduced + Riboflavin C17H20N4O6 => Nicotinamide adenine dinucleotide phosphate + Reduced riboflavin  (cytosol)
   Genes: k141_158_102
   Rhea 19377, 19378; KEGG R05707; MetaNetX MNXR99601

86. Riboflavin kinase, EC 2.7.1.26
   ATP + Riboflavin C17H20N4O6 => ADP + FMN C17H19N4O9P + H+  (cytosol)
   Genes: k141_87_56
   Rhea 14357, 14358; KEGG R00549; MetaNetX MNXR103429

87. FMN adenylyltransferase, EC 2.7.7.2
   ATP + FMN C17H19N4O9P + H+ => Flavin adenine dinucleotide oxidized + Diphosphate  (cytosol)
   Genes: k141_87_56
   Rhea 17237, 17238; KEGG R00161; MetaNetX MNXR95501

88. FMN reductase, EC 1.5.1.-, 1.5.1.36, 1.5.1.39, 1.5.1.41, 1.5.1.42
   FMN C17H19N4O9P + H+ + Nicotinamide adenine dinucleotide - reduced => Reduced FMN + Nicotinamide adenine dinucleotide  (cytosol)
   Genes: k141_115_155
   Rhea 21620, 21621; KEGG R05705; MetaNetX MNXR99607

89. FMN reductase, EC 1.5.1.-, 1.5.1.38, 1.5.1.39
   FMN C17H19N4O9P + H+ + Nicotinamide adenine dinucleotide phosphate - reduced => Reduced FMN + Nicotinamide adenine dinucleotide phosphate  (cytosol)
   Genes: k141_115_155 or k141_158_102 or k141_178_92
   Rhea 21624, 21625; KEGG R05706; MetaNetX MNXR99597

90. L-aspartate oxidase
   L-Aspartate + Menaquinone 8 => H+ + Iminoaspartate + Menaquinol 8  (cytosol)
   Rhea 29191, 29192; MetaNetX MNXR96092

91. Quinolinate synthase, EC 2.5.1.72
   Dihydroxyacetone phosphate + Iminoaspartate => 2 H2O + Phosphate + Quinolinate  (cytosol)
   Rhea 25888, 25889; KEGG R04292; MetaNetX MNXR103400

92. Nicotinate-nucleotide diphosphorylase (carboxylating), EC 2.4.2.19
   2 H+ + 5-Phospho-alpha-D-ribose 1-diphosphate + Quinolinate => CO2 + Nicotinate D-ribonucleotide + Diphosphate  (cytosol)
   Rhea 12733, 12734; KEGG R03348; MetaNetX MNXR101980

93. L-aspartate oxidase, EC 1.5.99
   L-Aspartate + Fumarate => H+ + Iminoaspartate + Succinate  (cytosol)
   Rhea 30043, 30044; MetaNetX MNXR96093

94. 3-methyl-2-oxobutanoate hydroxymethyltransferase, EC 2.1.2.11
   3-Methyl-2-oxobutanoate + H2O + 5,10-Methylenetetrahydrofolate => 2-Dehydropantoate + 5,6,7,8-Tetrahydrofolate  (cytosol)
   Rhea 11824, 11825; KEGG R01226; MetaNetX MNXR101702

95. 2-dehydropantoate 2-reductase, EC 1.1.1.169
   2-Dehydropantoate + H+ + Nicotinamide adenine dinucleotide phosphate - reduced => Nicotinamide adenine dinucleotide phosphate + (R)-Pantoate  (cytosol)
   Rhea 16233, 16234; KEGG R02472; MetaNetX MNXR97779

96. Pantothenate synthase, EC 6.3.2.1
   Beta-Alanine + ATP + (R)-Pantoate => AMP + H+ + (R)-Pantothenate + Diphosphate  (cytosol)
   Genes: k141_79_141
   Rhea 10912, 10913; KEGG R02473; MetaNetX MNXR102345

97. Pantothenate kinase, EC 2.7.1.33
   ATP + (R)-Pantothenate => D-4'-Phosphopantothenate + ADP + H+  (cytosol)
   Genes: k141_87_28 or k141_89_24
   Rhea 16373, 16374; KEGG R03018; MetaNetX MNXR103050

98. Phosphopantothenate-cysteine ligase, EC 6.3.2.5
   D-4'-Phosphopantothenate + CTP + L-Cysteine => N-((R)-4-Phosphopantothenoyl)-L-cysteine + CMP + H+ + Diphosphate  (cytosol)
   Genes: k141_89_25
   Rhea 19397, 19398; KEGG R04231; MetaNetX MNXR103119

99. Phosphopantothenoylcysteine decarboxylase, EC 4.1.1.36
   N-((R)-4-Phosphopantothenoyl)-L-cysteine + H+ => CO2 + Pantetheine 4'-phosphate  (cytosol)
   Genes: k141_89_25
   Rhea 16793, 16794; KEGG R03269; MetaNetX MNXR103098

100. Pantetheine-phosphate adenylyltransferase, EC 2.7.7.3
   ATP + H+ + Pantetheine 4'-phosphate => Dephospho-CoA + Diphosphate  (cytosol)
   Genes: k141_79_31
   Rhea 19801, 19802; KEGG R03035; MetaNetX MNXR95892

101. Dephospho-CoA kinase, EC 2.7.1.24
   ATP + Dephospho-CoA => ADP + Coenzyme A + H+  (cytosol)
   Genes: k141_116_23
   Rhea 18245, 18246; KEGG R00130; MetaNetX MNXR97762

102. Pyridoxine 5-phosphate phosphatase, EC 3.1.3.74
   H2O + Pyridoxine 5'-phosphate => Phosphate + Pyridoxine  (cytosol)
   Genes: k141_155_37
   Rhea 25112, 25113; KEGG R01911; MetaNetX MNXR102440

103. Pyridoxine kinase, EC 2.7.1.35
   ATP + Pyridoxine => ADP + H+ + Pyridoxine 5'-phosphate  (cytosol)
   Rhea 25108, 25109; KEGG R01909; MetaNetX MNXR103362